cytokinins 9-N-glucoside biosynthesis in an organism or community that the file does not name
Subsystem of metaCyc (sthiele/pyasp), a genome-scale metabolic model of an organism or community that the file does not name. It holds 6 reactions.
The model file names no subsystems; reactions are grouped by the subsystem or pathway that their identifiers have in BiGG, VMH, KEGG or MetaCyc, so a group may be only a fragment of its pathway.

1. RXN-4722
   UDP-D-glucose: C15H24N2O17P2 + trans-zeatin: C10H13N5O <=> H+: H + trans-zeatin-9-N-glucoside: C16H23N5O6 + UDP: C9H11N2O12P2  (CCO-CYTOSOL)

2. RXN-4725
   UDP-D-glucose: C15H24N2O17P2 + dihydrozeatin: C10H15N5O <=> H+: H + dihydrozeatin-9-N-glucoside: C16H25N5O6 + UDP: C9H11N2O12P2  (CCO-CYTOSOL)

3. RXN-4728
   UDP-D-glucose: C15H24N2O17P2 + N6-dimethylallyladenine: C10H13N5 <=> H+: H + isopentenyladenine-9-N-glucoside: C16H23N5O5 + UDP: C9H11N2O12P2  (CCO-CYTOSOL)

4. RXN-4730
   UDP-D-glucose: C15H24N2O17P2 + benzyladenine: C12H11N5 <=> H+: H + benzyladenine-9-N-glucoside: C18H21N5O5 + UDP: C9H11N2O12P2  (CCO-CYTOSOL)

5. RXN-4732
   UDP-D-glucose: C15H24N2O17P2 + kinetin: C10H9N5O <=> H+: H + kinetin-9-N-glucoside: C16H19N5O6 + UDP: C9H11N2O12P2  (CCO-CYTOSOL)

6. RXN-4734
   UDP-D-glucose: C15H24N2O17P2 + cis-zeatin: C10H13N5O <=> H+: H + cis-zeatin-9-N-glucoside: C16H23N5O6 + UDP: C9H11N2O12P2  (CCO-CYTOSOL)